Pathway: Biosynthesis of secondary metabolites - Pseudomonas chlororaphis subsp. aurantiaca (part 3 of 3)
KEGG pathway pcp01110
Organism: Pseudomonas chlororaphis subsp. aurantiaca (Prokaryotes > Bacteria > other Gammaproteobacteria > Pseudomonas)
Derived from the reference map by orthology, which does not show that the pathway is active here.

[Further reactions]
CDP-diacylglycerol <=> Phosphatidylserine. CDP-diacylglycerol + L-Serine <=> CMP + Phosphatidylserine (R01800, EC 2.7.8.8). Catalysed by CDP-diacylglycerol---serine O-phosphatidyltransferase: pssA (JM49_14225); CDP-diacylglycerol---serine O-phosphatidyltransferase: JM49_05135.
Phosphatidylserine <=> Phosphatidylethanolamine. Phosphatidylserine <=> Phosphatidylethanolamine + CO2 (R02055, EC 4.1.1.65). Catalysed by phosphatidylserine decarboxylase: JM49_18870, JM49_27620.
Phosphatidate <=> CDP-diacylglycerol. CTP + Phosphatidate <=> Diphosphate + CDP-diacylglycerol (R01799, EC 2.7.7.41). Catalysed by phosphatidate cytidylyltransferase: JM49_00370, JM49_24400.
CDP-diacylglycerol <=> Phosphatidylcholine. CDP-diacylglycerol + Choline <=> CMP + Phosphatidylcholine (R05794, EC 2.7.8.24). Catalysed by phosphatidylcholine synthase: JM49_18795.
Phosphatidate <=> 1-Acyl-sn-glycerol 3-phosphate. Phosphatidate + CoA <=> 1-Acyl-sn-glycerol 3-phosphate + Acyl-CoA (R02241, EC 2.3.1.51). Catalysed by 1-acyl-sn-glycerol-3-phosphate acyltransferase: JM49_21040, JM49_30495.
Phosphatidylcholine <=> 1,2-Diacyl-sn-glycerol. Phosphatidylcholine + H2O <=> 1,2-Diacyl-sn-glycerol + Choline phosphate (R01312, EC 3.1.4.3). Catalysed by phospholipase C: JM49_14820.
1,2-Diacyl-sn-glycerol <=> Phosphatidate. ATP + 1,2-Diacyl-sn-glycerol <=> ADP + Phosphatidate (R02240, EC 2.7.1.107). Catalysed by diacylglycerol kinase (ATP): JM49_24000.
Phosphatidylethanolamine <=> 1,2-Diacyl-sn-glycerol. Phosphatidylethanolamine + H2O <=> 1,2-Diacyl-sn-glycerol + Ethanolamine phosphate (R02052, EC 3.1.4.3). Catalysed by phospholipase C: JM49_14820.
ADP <=> ATP. ATP + NDP <=> ADP + Nucleoside triphosphate (R00331, EC 2.7.4.6). Catalysed by nucleoside-diphosphate kinase: JM49_06470.
L-Glutamate 5-semialdehyde <=> L-Glutamyl 5-phosphate. L-Glutamate 5-semialdehyde + Orthophosphate + NADP+ <=> L-Glutamyl 5-phosphate + NADPH + H+ (R03313, EC 1.2.1.41). Catalysed by glutamate-5-semialdehyde dehydrogenase: JM49_04060.
N-Acetyl-L-glutamate 5-semialdehyde <=> N-Acetyl-L-glutamate 5-phosphate. N-Acetyl-L-glutamate 5-semialdehyde + Orthophosphate + NADP+ <=> N-Acetyl-L-glutamate 5-phosphate + NADPH + H+ (R03443, EC 1.2.1.38). Catalysed by N-acetyl-gamma-glutamyl-phosphate reductase: JM49_03285, JM49_10760.
L-Ornithine <=> Putrescine. L-Ornithine <=> Putrescine + CO2 (R00670, EC 4.1.1.17). Catalysed by ornithine decarboxylase: JM49_25980.
sn-Glycerol 3-phosphate <=> Glycerone phosphate. sn-Glycerol 3-phosphate + NAD+ <=> Glycerone phosphate + NADH + H+ (R00842, EC 1.1.1.94). Catalysed by glycerol-3-phosphate dehydrogenase (NAD(P)+): JM49_21590.
sn-Glycerol 3-phosphate <=> Glycerone phosphate. sn-Glycerol 3-phosphate + NADP+ <=> Glycerone phosphate + NADPH + H+ (R00844, EC 1.1.1.94). Catalysed by glycerol-3-phosphate dehydrogenase (NAD(P)+): JM49_21590.
sn-Glycerol 3-phosphate <=> Glycerone phosphate. sn-Glycerol 3-phosphate + FAD <=> Glycerone phosphate + FADH2 (R00848, EC 1.1.5.3). Catalysed by glycerol-3-phosphate dehydrogenase: glpD (JM49_06860).
sn-Glycerol 3-phosphate <=> 1-Acyl-sn-glycerol 3-phosphate. sn-Glycerol 3-phosphate + Acyl-CoA <=> 1-Acyl-sn-glycerol 3-phosphate + CoA (R00851, EC 2.3.1.15). Catalysed by glycerol-3-phosphate O-acyltransferase: JM49_24515.
sn-Glycerol 3-phosphate <=> 1-Acyl-sn-glycerol 3-phosphate. Acyl phosphate + sn-Glycerol 3-phosphate <=> 1-Acyl-sn-glycerol 3-phosphate + Orthophosphate (R12241, EC 2.3.1.275). Catalysed by acyl phosphate:glycerol-3-phosphate acyltransferase: JM49_03080.
D-Ribulose 5-phosphate <=> D-Xylulose 5-phosphate (R01529, EC 5.1.3.1). Catalysed by ribulose-phosphate 3-epimerase: JM49_03205.
2-Polyprenyl-6-methoxyphenol <=> 2-Polyprenyl-6-methoxy-1,4-benzoquinone. 2-Polyprenyl-6-methoxyphenol + Oxygen <=> 2-Polyprenyl-6-methoxy-1,4-benzoquinone + H2O (R08773, EC 1.14.13.-). Catalysed by 2-octaprenyl-6-methoxyphenol hydroxylase: JM49_01560.
2-Polyprenyl-6-methoxy-1,4-benzoquinone <=> 2-Polyprenyl-3-methyl-6-methoxy-1,4-benzoquinone. 2-Polyprenyl-6-methoxy-1,4-benzoquinone + S-Adenosyl-L-methionine <=> 2-Polyprenyl-3-methyl-6-methoxy-1,4-benzoquinone + S-Adenosyl-L-homocysteine (R08774). Catalysed by demethylmenaquinone methyltransferase / 2-methoxy-6-polyprenyl-1,4-benzoquinol methylase: ubiE.
2-Polyprenyl-3-methyl-6-methoxy-1,4-benzoquinone <=> 2-Polyprenyl-3-methyl-5-hydroxy-6-methoxy-1,4-benzoquinone. 2-Polyprenyl-3-methyl-6-methoxy-1,4-benzoquinone + Reduced acceptor + Oxygen <=> 2-Polyprenyl-3-methyl-5-hydroxy-6-methoxy-1,4-benzoquinone + Acceptor + H2O (R08775, EC 1.14.13.-). Catalysed by 3-demethoxyubiquinol 3-hydroxylase: JM49_03255.
D-Fructose 1,6-bisphosphate <=> Glycerone phosphate + D-Glyceraldehyde 3-phosphate (R01068, EC 4.1.2.13). Catalysed by fructose-bisphosphate aldolase, class II: JM49_02475.
D-Glyceraldehyde 3-phosphate <=> Glycerone phosphate (R01015, EC 5.3.1.1). Catalysed by triosephosphate isomerase (TIM): JM49_26125.
D-Glyceraldehyde 3-phosphate <=> 3-Phospho-D-glyceroyl phosphate. D-Glyceraldehyde 3-phosphate + Orthophosphate + NAD+ <=> 3-Phospho-D-glyceroyl phosphate + NADH + H+ (R01061, EC 1.2.1.12). Catalysed by glyceraldehyde 3-phosphate dehydrogenase (phosphorylating): gapA (JM49_07800), JM49_20430.
D-Glyceraldehyde 3-phosphate + D-Fructose 6-phosphate <=> D-Erythrose 4-phosphate + D-Xylulose 5-phosphate. D-Fructose 6-phosphate + D-Glyceraldehyde 3-phosphate <=> D-Erythrose 4-phosphate + D-Xylulose 5-phosphate (R01067, EC 2.2.1.1). Catalysed by transketolase: JM49_02450.
D-Glyceraldehyde 3-phosphate + Sedoheptulose 7-phosphate <=> D-Xylulose 5-phosphate + D-Ribose 5-phosphate. Sedoheptulose 7-phosphate + D-Glyceraldehyde 3-phosphate <=> D-Ribose 5-phosphate + D-Xylulose 5-phosphate (R01641, EC 2.2.1.1). Catalysed by transketolase: JM49_02450.
D-Ribose 5-phosphate <=> 5-Phospho-alpha-D-ribose 1-diphosphate. ATP + D-Ribose 5-phosphate <=> AMP + 5-Phospho-alpha-D-ribose 1-diphosphate (R01049, EC 2.7.6.1). Catalysed by ribose-phosphate pyrophosphokinase: JM49_05550.
D-Ribose 5-phosphate <=> D-Ribulose 5-phosphate (R01056, EC 5.3.1.6). Catalysed by ribose 5-phosphate isomerase A: JM49_01830.
D-Glyceraldehyde 3-phosphate + Sedoheptulose 7-phosphate <=> D-Erythrose 4-phosphate + D-Fructose 6-phosphate. Sedoheptulose 7-phosphate + D-Glyceraldehyde 3-phosphate <=> D-Erythrose 4-phosphate + D-Fructose 6-phosphate (R08575, EC 2.2.1.2). Catalysed by transaldolase: JM49_20335.
D-Fructose 6-phosphate <=> D-Fructose 1,6-bisphosphate. D-Fructose 1,6-bisphosphate + H2O <=> D-Fructose 6-phosphate + Orthophosphate (R00762, EC 3.1.3.11). Catalysed by fructose-1,6-bisphosphatase I: JM49_28385.
L-2-Aminoadipate <=> 2-Oxoadipate. L-2-Aminoadipate + 2-Oxoglutarate <=> 2-Oxoadipate + L-Glutamate (R01939, EC 2.6.1.39). Catalysed by 2-aminoadipate transaminase: JM49_09070.
2-Oxoadipate <=> Glutaryl-CoA. 2-Oxoadipate + CoA + NAD+ <=> Glutaryl-CoA + CO2 + NADH + H+ (R01933, EC 1.2.1.-). Catalysed by dihydrolipoyl dehydrogenase: JM49_00365, JM49_18440, JM49_21700; 2-oxoglutarate dehydrogenase E2 component (dihydrolipoamide succinyltransferase): JM49_21705.
Glutaryl-CoA <=> Crotonoyl-CoA. Glutaryl-CoA + Electron-transferring flavoprotein <=> Crotonoyl-CoA + Reduced electron-transferring flavoprotein + CO2 (R02488, EC 1.3.8.6). Catalysed by glutaryl-CoA dehydrogenase: JM49_29960.
Indole <=> L-Tryptophan. L-Serine + Indole <=> L-Tryptophan + H2O (R00674, EC 4.2.1.20). Catalysed by tryptophan synthase alpha chain: trpA; tryptophan synthase beta chain: JM49_30365.
Shikimate <=> 3-Dehydroshikimate. Shikimate + PQQ <=> 3-Dehydroshikimate + PQQH2 (R02415, EC 1.1.5.8). Catalysed by quinate dehydrogenase (quinone): JM49_03040.
L-Arginine <=> L-Citrulline. L-Arginine + H2O <=> L-Citrulline + Ammonia (R00552, EC 3.5.3.6). Catalysed by arginine deiminase: JM49_07740.
L-Arginine <=> Agmatine. L-Arginine <=> Agmatine + CO2 (R00566, EC 4.1.1.19). Catalysed by arginine decarboxylase: JM49_16930; arginine decarboxylase: JM49_27010.
Agmatine <=> N-Carbamoylputrescine. Agmatine + H2O <=> N-Carbamoylputrescine + Ammonia (R01416, EC 3.5.3.12). Catalysed by agmatine deiminase: JM49_28880.
Prephenate <=> 3-(4-Hydroxyphenyl)pyruvate. Prephenate + NAD+ <=> 3-(4-Hydroxyphenyl)pyruvate + CO2 + NADH + H+ (R01728, EC 1.3.1.12). Catalysed by cyclohexadieny/prephenate dehydrogenase / 3-phosphoshikimate 1-carboxyvinyltransferase: JM49_09320.
Isocitrate <=> Oxalosuccinate. Isocitrate + NADP+ <=> Oxalosuccinate + NADPH + H+ (R01899, EC 1.1.1.42). Catalysed by isocitrate dehydrogenase: JM49_11740, JM49_11750.
Oxalosuccinate <=> 2-Oxoglutarate. Oxalosuccinate <=> 2-Oxoglutarate + CO2 (R00268, EC 1.1.1.42). Catalysed by isocitrate dehydrogenase: JM49_11740, JM49_11750.
(S)-Malate <=> Oxaloacetate. (S)-Malate + Quinone <=> Oxaloacetate + Hydroquinone (R00361, EC 1.1.5.4). Catalysed by malate dehydrogenase (quinone): JM49_05670, JM49_11885.
(S)-Malate <=> Fumarate. (S)-Malate <=> Fumarate + H2O (R01082, EC 4.2.1.2). Catalysed by fumarate hydratase, class I: JM49_07220; fumarate hydratase, class II: JM49_09230, aspA (JM49_25745).
D-Glucose 1-phosphate <=> alpha-D-Glucose 6-phosphate (R00959, EC 5.4.2.2). Catalysed by phosphoglucomutase: JM49_14430; phosphomannomutase / phosphoglucomutase: JM49_01035, JM49_09350.
alpha-D-Glucose 6-phosphate <=> beta-D-Glucose 6-phosphate (R02739, EC 5.1.3.15, 5.3.1.9). Catalysed by glucose-6-phosphate 1-epimerase: JM49_00710; glucose-6-phosphate isomerase: JM49_04990.
beta-D-Glucose 6-phosphate <=> D-Glucono-1,5-lactone 6-phosphate. beta-D-Glucose 6-phosphate + NADP+ <=> D-Glucono-1,5-lactone 6-phosphate + NADPH + H+ (R02736, EC 1.1.1.363, 1.1.1.49). Catalysed by glucose-6-phosphate 1-dehydrogenase: JM49_07865, JM49_16090.
D-Glucono-1,5-lactone 6-phosphate <=> 6-Phospho-D-gluconate. D-Glucono-1,5-lactone 6-phosphate + H2O <=> 6-Phospho-D-gluconate (R02035, EC 3.1.1.31). Catalysed by 6-phosphogluconolactonase: JM49_07870; 6-phosphogluconolactonase: JM49_16835.
6-Phospho-D-gluconate <=> D-Ribulose 5-phosphate. 6-Phospho-D-gluconate + NADP+ <=> D-Ribulose 5-phosphate + CO2 + NADPH + H+ (R01528, EC 1.1.1.44). Catalysed by 6-phosphogluconate dehydrogenase: JM49_16095.
6-Phospho-D-gluconate <=> D-Ribulose 5-phosphate. 6-Phospho-D-gluconate + NAD+ <=> D-Ribulose 5-phosphate + CO2 + NADH + H+ (R10221, EC 1.1.1.343). Catalysed by 6-phosphogluconate dehydrogenase: JM49_16095.
beta-D-Glucose 6-phosphate <=> D-Glucono-1,5-lactone 6-phosphate. beta-D-Glucose 6-phosphate + NAD+ <=> D-Glucono-1,5-lactone 6-phosphate + NADH + H+ (R10907, EC 1.1.1.363). Catalysed by glucose-6-phosphate 1-dehydrogenase: JM49_07865, JM49_16090.
alpha-D-Glucose 6-phosphate <=> beta-D-Fructose 6-phosphate (R02740, EC 5.3.1.9). Catalysed by glucose-6-phosphate isomerase: JM49_04990.
alpha-D-Glucose 6-phosphate <=> D-Fructose 6-phosphate (R13199, EC 5.3.1.9). Catalysed by glucose-6-phosphate isomerase: JM49_04990.
D-Glucose 1-phosphate <=> D-Glucose 6-phosphate (R08639, EC 5.4.2.2). Catalysed by phosphoglucomutase: JM49_14430; phosphomannomutase / phosphoglucomutase: JM49_01035, JM49_09350.
D-Glucose 6-phosphate <=> D-Glucose. ATP + D-Glucose <=> ADP + D-Glucose 6-phosphate (R00299, EC 2.7.1.2). Catalysed by glucokinase: JM49_07810.
D-Gluconic acid <=> 6-Phospho-D-gluconate. ATP + D-Gluconic acid <=> ADP + 6-Phospho-D-gluconate (R01737, EC 2.7.1.12). Catalysed by gluconokinase: JM49_08005.
D-Glucose <=> D-Glucono-1,5-lactone. D-Glucose + Ubiquinone <=> D-Glucono-1,5-lactone + Ubiquinol (R06620, EC 1.1.5.2). Catalysed by quinoprotein glucose dehydrogenase: JM49_06635.
D-Glucose 6-phosphate <=> D-Fructose 6-phosphate (R00771, EC 5.3.1.9). Catalysed by glucose-6-phosphate isomerase: JM49_04990.
1D-myo-Inositol 3-phosphate <=> myo-Inositol. 1D-myo-Inositol 3-phosphate + H2O <=> myo-Inositol + Orthophosphate (R01187, EC 3.1.3.25). Catalysed by myo-inositol-1(or 4)-monophosphatase: JM49_06415.
myo-Inositol <=> 2,4,6/3,5-Pentahydroxycyclohexanone. myo-Inositol + NAD+ <=> 2,4,6/3,5-Pentahydroxycyclohexanone + NADH + H+ (R01183, EC 1.1.1.18). Catalysed by myo-inositol 2-dehydrogenase / D-chiro-inositol 1-dehydrogenase: JM49_18050.
Starch <=> D-Glucose 1-phosphate. Starch + Orthophosphate <=> Amylose + D-Glucose 1-phosphate (R02111, EC 2.4.1.1). Catalysed by glycogen phosphorylase: JM49_28390; 4-alpha-glucanotransferase: JM49_16310.
Starch <=> Maltose + Dextrin. Starch <=> Dextrin + Maltose (R02112, EC 3.2.1.1). Catalysed by maltose alpha-D-glucosyltransferase / alpha-amylase: JM49_16380.
Maltodextrin <=> Maltose. Maltodextrin + H2O <=> Maltose (R11262, EC 3.2.1.1). Catalysed by maltose alpha-D-glucosyltransferase / alpha-amylase: JM49_16380.
L-Homoserine <=> O-Succinyl-L-homoserine. Succinyl-CoA + L-Homoserine <=> CoA + O-Succinyl-L-homoserine (R01777, EC 2.3.1.46). Catalysed by homoserine O-acetyltransferase/O-succinyltransferase: metX (JM49_02120).
Succinate <=> Succinyl-CoA. ATP + Succinate + CoA <=> ADP + Orthophosphate + Succinyl-CoA (R00405, EC 6.2.1.5). Catalysed by succinyl-CoA synthetase alpha subunit: JM49_21690; succinyl-CoA synthetase beta subunit: sucC (JM49_21695).
Succinate <=> Fumarate. Quinone + Succinate <=> Hydroquinone + Fumarate (R02164, EC 1.3.5.1). Catalysed by succinate dehydrogenase flavoprotein subunit: sdhA (JM49_21720); succinate dehydrogenase iron-sulfur subunit: sdhB (JM49_21715); succinate dehydrogenase cytochrome b subunit: JM49_21730; succinate dehydrogenase membrane anchor subunit: JM49_21725.
Succinate <=> Succinyl-CoA. Succinyl-CoA + Acetate <=> Acetyl-CoA + Succinate (R10343, EC 2.8.3.18). Catalysed by succinyl-CoA:acetate CoA-transferase: JM49_29985.
L-Threonine <=> Glycine. L-Threonine <=> Glycine + Acetaldehyde (R00751, EC 4.1.2.48). Catalysed by threonine aldolase: JM49_02745, JM49_08320.
L-Threonine <=> 2-Oxobutanoate. L-Threonine <=> 2-Oxobutanoate + Ammonia (R00996, EC 4.3.1.19). Catalysed by threonine dehydratase: JM49_01835; L-serine/L-threonine ammonia-lyase: JM49_17130.
(2'S)-Deoxymyxol 2'-alpha-L-fucoside <=> (3R,2'S)-Myxol 2'-alpha-L-fucoside (R07556, EC 1.14.13.-). Catalysed by beta-carotene hydroxylase: JM49_06255.
beta-Citronellol <=> (R)-(+)-Citronellal. beta-Citronellol + NAD+ <=> (R)-(+)-Citronellal + NADH + H+ (R10125, EC 1.1.1.-). Catalysed by citronellol/citronellal dehydrogenase: JM49_09940; citronellol/citronellal dehydrogenase: JM49_02730.
Links Echinenone and 3'-Hydroxyechinenone. Echinenone + 2 Reduced ferredoxin + H+ + Oxygen <=> 3'-Hydroxyechinenone + 2 Oxidized ferredoxin + H2O (R07561, EC 1.14.13.-). Catalysed by beta-carotene hydroxylase: JM49_06255.
Penicillin <=> 6-Aminopenicillanate. Penicillin + H2O <=> Carboxylate + 6-Aminopenicillanate (R02170, EC 3.5.1.11). Catalysed by penicillin G amidase: JM49_01760.
Fe-coproporphyrin III <=> Coproporphyrin III. Fe-coproporphyrin III + 2 H+ <=> Coproporphyrin III + Fe2+ (R11329, EC 4.99.1.9). Catalysed by protoporphyrin/coproporphyrin ferrochelatase: JM49_05635.
Aminofructose 6-phosphate <=> Iminoerythrose 4-phosphate. Aminofructose 6-phosphate + D-Ribose 5-phosphate <=> Iminoerythrose 4-phosphate + Sedoheptulose 7-phosphate (R06590, EC 2.2.1.1). Catalysed by transketolase: JM49_02450.
AMP <=> ADP. ATP + AMP <=> 2 ADP (R00127, EC 2.7.4.3). Catalysed by adenylate kinase: JM49_24575.
IMP <=> 1-(5'-Phosphoribosyl)-5-formamido-4-imidazolecarboxamide. IMP + H2O <=> 1-(5'-Phosphoribosyl)-5-formamido-4-imidazolecarboxamide (R01127, EC 3.5.4.10). Catalysed by phosphoribosylaminoimidazolecarboxamide formyltransferase / IMP cyclohydrolase: purH (JM49_27080).
IMP <=> Xanthosine 5'-phosphate. IMP + NAD+ + H2O <=> Xanthosine 5'-phosphate + NADH + H+ (R01130, EC 1.1.1.205). Catalysed by IMP dehydrogenase: JM49_06565.
Xanthosine 5'-phosphate <=> Xanthine. Xanthosine 5'-phosphate + Diphosphate <=> Xanthine + 5-Phospho-alpha-D-ribose 1-diphosphate (R02142, EC 2.4.2.22, 2.4.2.8). Catalysed by hypoxanthine phosphoribosyltransferase: JM49_05650; xanthine phosphoribosyltransferase: JM49_01145.
Xanthosine 5'-phosphate <=> Xanthosine. Xanthosine 5'-phosphate + H2O <=> Xanthosine + Orthophosphate (R02719, EC 3.1.3.5). Catalysed by 5'-nucleotidase: JM49_09595; 5'/3'-nucleotidase: JM49_24285.
Xanthosine <=> Xanthine. Xanthosine + Orthophosphate <=> Xanthine + alpha-D-Ribose 1-phosphate (R02297, EC 2.4.2.1). Catalysed by purine/pyrimidine-nucleoside phosphorylase: JM49_09910.
L-Asparagine <=> L-Aspartate. L-Asparagine + H2O <=> L-Aspartate + Ammonia (R00485, EC 3.5.1.1, 3.5.1.38). Catalysed by L-asparaginase: JM49_00660; glutamin-(asparagin-)ase: JM49_20000.
Sulfate <=> Adenylyl sulfate. ATP + Sulfate <=> Diphosphate + Adenylyl sulfate (R00529, EC 2.7.7.4). Catalysed by bifunctional enzyme CysN/CysC: JM49_25610; sulfate adenylyltransferase subunit 2: JM49_25615.
N-Acetylornithine <=> L-Ornithine. N-Acetylornithine + H2O <=> Acetate + L-Ornithine (R00669, EC 3.5.1.16). Catalysed by acetylornithine deacetylase: JM49_01655, JM49_14355.
Ethanol <=> Acetaldehyde. Ethanol + NADP+ <=> Acetaldehyde + NADPH + H+ (R00746, EC 1.1.1.2). Catalysed by alcohol dehydrogenase (NADP+): JM49_13075, JM49_21150.
Ethanol <=> Acetaldehyde. Ethanol + NAD+ <=> Acetaldehyde + NADH + H+ (R00754, EC 1.1.1.1). Catalysed by S-(hydroxymethyl)glutathione dehydrogenase / alcohol dehydrogenase: JM49_24305; alcohol dehydrogenase: JM49_23355.
5-Phosphoribosylamine <=> 5-Phospho-alpha-D-ribose 1-diphosphate. 5-Phosphoribosylamine + Diphosphate + L-Glutamate <=> L-Glutamine + 5-Phospho-alpha-D-ribose 1-diphosphate + H2O (R01072, EC 2.4.2.14). Catalysed by amidophosphoribosyltransferase: JM49_20105.
L-Leucine <=> 4-Methyl-2-oxopentanoate. L-Leucine + H2O + NAD+ <=> 4-Methyl-2-oxopentanoate + Ammonia + NADH + H+ (R01088, EC 1.4.1.9). Catalysed by leucine dehydrogenase: JM49_25405.
L-Leucine <=> 4-Methyl-2-oxopentanoate. L-Leucine + 2-Oxoglutarate <=> 4-Methyl-2-oxopentanoate + L-Glutamate (R01090, EC 2.6.1.42). Catalysed by branched-chain amino acid aminotransferase: JM49_18445.
Butanoyl-CoA <=> Crotonoyl-CoA. Butanoyl-CoA + NAD+ <=> Crotonoyl-CoA + NADH + H+ (R01171, EC 1.3.1.44). Catalysed by enoyl-[acyl-carrier protein] reductase / trans-2-enoyl-CoA reductase (NAD+): JM49_17215.
Butanoyl-CoA <=> Crotonoyl-CoA. Butanoyl-CoA + FAD <=> FADH2 + Crotonoyl-CoA (R01175, EC 1.3.8.1, 1.3.8.7). Catalysed by butyryl-CoA dehydrogenase: JM49_15670; acyl-CoA dehydrogenase: JM49_11490, JM49_17720, JM49_20670.
beta-D-Glucose <=> beta-D-Glucose 6-phosphate. ATP + beta-D-Glucose <=> ADP + beta-D-Glucose 6-phosphate (R01600, EC 2.7.1.2). Catalysed by glucokinase: JM49_07810.
Apo-[acyl-carrier protein] <=> Acyl-carrier protein. CoA + Apo-[acyl-carrier protein] <=> Adenosine 3',5'-bisphosphate + Acyl-carrier protein (R01625, EC 2.7.8.7). Catalysed by enterobactin synthetase component D / holo-[acyl-carrier protein] synthase: JM49_08505, JM49_16060.
alpha-D-Glucose <=> alpha-D-Glucose 6-phosphate. ATP + alpha-D-Glucose <=> ADP + alpha-D-Glucose 6-phosphate (R01786, EC 2.7.1.2). Catalysed by glucokinase: JM49_07810.
(S)-3-Hydroxybutanoyl-CoA <=> Acetoacetyl-CoA. (S)-3-Hydroxybutanoyl-CoA + NAD+ <=> Acetoacetyl-CoA + NADH + H+ (R01975, EC 1.1.1.35). Catalysed by 3-hydroxyacyl-CoA dehydrogenase / enoyl-CoA hydratase / 3-hydroxybutyryl-CoA epimerase: JM49_21060; 3-hydroxyacyl-CoA dehydrogenase / enoyl-CoA hydratase / 3-hydroxybutyryl-CoA epimerase / enoyl-CoA isomerase: fadB (JM49_20500).
N-Acetylornithine <=> N-Acetyl-L-glutamate 5-semialdehyde. N-Acetylornithine + 2-Oxoglutarate <=> N-Acetyl-L-glutamate 5-semialdehyde + L-Glutamate (R02283, EC 2.6.1.11). Catalysed by acetylornithine/N-succinyldiaminopimelate aminotransferase: JM49_02975, JM49_18725.
Prunasin <=> Mandelonitrile. Prunasin + H2O <=> Mandelonitrile + D-Glucose (R02558, EC 3.2.1.21). Catalysed by beta-glucosidase: JM49_23440.
(R,R)-Butane-2,3-diol <=> (R)-Acetoin. (R,R)-Butane-2,3-diol + NAD+ <=> (R)-Acetoin + NADH + H+ (R02946, EC 1.1.1.4). Catalysed by (R,R)-butanediol dehydrogenase / meso-butanediol dehydrogenase / diacetyl reductase: JM49_14035, JM49_19760.
Prunasin <=> Amygdalin. Prunasin + D-Glucose <=> Amygdalin + H2O (R02985, EC 3.2.1.21). Catalysed by beta-glucosidase: JM49_23440.
(S)-3-Hydroxybutanoyl-CoA <=> Crotonoyl-CoA. (S)-3-Hydroxybutanoyl-CoA <=> Crotonoyl-CoA + H2O (R03026, EC 4.2.1.17). Catalysed by enoyl-CoA hydratase: JM49_15665; 3-hydroxyacyl-CoA dehydrogenase / enoyl-CoA hydratase / 3-hydroxybutyryl-CoA epimerase: JM49_21060; 3-hydroxyacyl-CoA dehydrogenase / enoyl-CoA hydratase / 3-hydroxybutyryl-CoA epimerase / enoyl-CoA isomerase: fadB.
(S)-2-Methylbutanoyl-CoA <=> 2-Methylbut-2-enoyl-CoA. (S)-2-Methylbutanoyl-CoA + Acceptor <=> 2-Methylbut-2-enoyl-CoA + Reduced acceptor (R03172, EC 1.3.8.1, 1.3.8.7). Catalysed by butyryl-CoA dehydrogenase: JM49_15670; acyl-CoA dehydrogenase: JM49_11490, JM49_17720, JM49_20670.
Links (S)-2-Methylbutanoyl-CoA and CoA. (S)-2-Methylbutanoyl-CoA + Enzyme N6-(dihydrolipoyl)lysine <=> CoA + [Dihydrolipoyllysine-residue (2-methylpropanoyl)transferase] S-(2-methylbutanoyl)dihydrolipoyllysine (R03174, EC 2.3.1.168). Catalysed by 2-oxoisovalerate dehydrogenase E2 component (dihydrolipoyl transacylase): JM49_18435, JM49_25390.
5-Phosphoribosylamine <=> 5'-Phosphoribosylglycinamide. ATP + 5-Phosphoribosylamine + Glycine <=> ADP + Orthophosphate + 5'-Phosphoribosylglycinamide (R04144, EC 6.3.4.13). Catalysed by phosphoribosylamine---glycine ligase: JM49_27085.
5'-Phosphoribosylglycinamide <=> 5'-Phosphoribosyl-N-formylglycinamide. 10-Formyltetrahydrofolate + 5'-Phosphoribosylglycinamide <=> Tetrahydrofolate + 5'-Phosphoribosyl-N-formylglycinamide (R04325, EC 2.1.2.2). Catalysed by phosphoribosylglycinamide formyltransferase 1: JM49_08650.
5'-Phosphoribosyl-N-formylglycinamide <=> 2-(Formamido)-N1-(5'-phosphoribosyl)acetamidine. ATP + 5'-Phosphoribosyl-N-formylglycinamide + L-Glutamine + H2O <=> ADP + Orthophosphate + 2-(Formamido)-N1-(5'-phosphoribosyl)acetamidine + L-Glutamate (R04463, EC 6.3.5.3). Catalysed by phosphoribosylformylglycinamidine synthase: JM49_24915.
2-(Formamido)-N1-(5'-phosphoribosyl)acetamidine <=> Aminoimidazole ribotide. ATP + 2-(Formamido)-N1-(5'-phosphoribosyl)acetamidine <=> ADP + Orthophosphate + Aminoimidazole ribotide (R04208, EC 6.3.3.1). Catalysed by phosphoribosylformylglycinamidine cyclo-ligase: JM49_08655.
Aminoimidazole ribotide <=> 5-Carboxyamino-1-(5-phospho-D-ribosyl)imidazole. ATP + Aminoimidazole ribotide + HCO3- <=> ADP + Orthophosphate + 5-Carboxyamino-1-(5-phospho-D-ribosyl)imidazole (R07404, EC 6.3.4.18). Catalysed by 5-(carboxyamino)imidazole ribonucleotide synthase: JM49_00695.
5-Carboxyamino-1-(5-phospho-D-ribosyl)imidazole <=> 1-(5-Phospho-D-ribosyl)-5-amino-4-imidazolecarboxylate (R07405, EC 5.4.99.18). Catalysed by 5-(carboxyamino)imidazole ribonucleotide mutase: JM49_00690.
1-(5-Phospho-D-ribosyl)-5-amino-4-imidazolecarboxylate <=> 1-(5'-Phosphoribosyl)-5-amino-4-(N-succinocarboxamide)-imidazole. ATP + 1-(5-Phospho-D-ribosyl)-5-amino-4-imidazolecarboxylate + L-Aspartate <=> ADP + Orthophosphate + 1-(5'-Phosphoribosyl)-5-amino-4-(N-succinocarboxamide)-imidazole (R04591, EC 6.3.2.6). Catalysed by phosphoribosylaminoimidazole-succinocarboxamide synthase: JM49_23055.
1-(5'-Phosphoribosyl)-5-amino-4-(N-succinocarboxamide)-imidazole <=> 1-(5'-Phosphoribosyl)-5-amino-4-imidazolecarboxamide. 1-(5'-Phosphoribosyl)-5-amino-4-(N-succinocarboxamide)-imidazole <=> Fumarate + 1-(5'-Phosphoribosyl)-5-amino-4-imidazolecarboxamide (R04559, EC 4.3.2.2). Catalysed by adenylosuccinate lyase: JM49_11710.
1-(5'-Phosphoribosyl)-5-amino-4-imidazolecarboxamide <=> 1-(5'-Phosphoribosyl)-5-formamido-4-imidazolecarboxamide. 10-Formyltetrahydrofolate + 1-(5'-Phosphoribosyl)-5-amino-4-imidazolecarboxamide <=> Tetrahydrofolate + 1-(5'-Phosphoribosyl)-5-formamido-4-imidazolecarboxamide (R04560, EC 2.1.2.3). Catalysed by phosphoribosylaminoimidazolecarboxamide formyltransferase / IMP cyclohydrolase: purH.
5'-Phosphoribosylglycinamide <=> 5'-Phosphoribosyl-N-formylglycinamide. Formate + ATP + 5'-Phosphoribosylglycinamide <=> ADP + Orthophosphate + 5'-Phosphoribosyl-N-formylglycinamide (R06974, EC 6.3.1.21). Catalysed by phosphoribosylglycinamide formyltransferase 2: purT (JM49_24850).
(2S,3S)-3-Hydroxy-2-methylbutanoyl-CoA <=> 2-Methylacetoacetyl-CoA. (2S,3S)-3-Hydroxy-2-methylbutanoyl-CoA + NAD+ <=> 2-Methylacetoacetyl-CoA + NADH + H+ (R04203, EC 1.1.1.35). Catalysed by 3-hydroxyacyl-CoA dehydrogenase / enoyl-CoA hydratase / 3-hydroxybutyryl-CoA epimerase: JM49_21060; 3-hydroxyacyl-CoA dehydrogenase / enoyl-CoA hydratase / 3-hydroxybutyryl-CoA epimerase / enoyl-CoA isomerase: fadB.
(2S,3S)-3-Hydroxy-2-methylbutanoyl-CoA <=> 2-Methylbut-2-enoyl-CoA. (2S,3S)-3-Hydroxy-2-methylbutanoyl-CoA <=> 2-Methylbut-2-enoyl-CoA + H2O (R04204, EC 4.2.1.17). Catalysed by enoyl-CoA hydratase: JM49_15665; 3-hydroxyacyl-CoA dehydrogenase / enoyl-CoA hydratase / 3-hydroxybutyryl-CoA epimerase: JM49_21060; 3-hydroxyacyl-CoA dehydrogenase / enoyl-CoA hydratase / 3-hydroxybutyryl-CoA epimerase / enoyl-CoA isomerase: fadB.
2-Octaprenyl-6-methoxy-1,4-benzoquinone <=> 2-Octaprenyl-3-methyl-6-methoxy-1,4-benzoquinone. 2-Octaprenyl-6-methoxy-1,4-benzoquinone + S-Adenosyl-L-methionine <=> 2-Octaprenyl-3-methyl-6-methoxy-1,4-benzoquinone + S-Adenosyl-L-homocysteine (R04990). Catalysed by demethylmenaquinone methyltransferase / 2-methoxy-6-polyprenyl-1,4-benzoquinol methylase: ubiE.
2-Octaprenyl-3-methyl-5-hydroxy-6-methoxy-1,4-benzoquinone <=> Ubiquinone-8. 2-Octaprenyl-3-methyl-5-hydroxy-6-methoxy-1,4-benzoquinone + S-Adenosyl-L-methionine <=> Ubiquinone-8 + S-Adenosyl-L-homocysteine (R05614, EC 2.1.1.64). Catalysed by 2-polyprenyl-6-hydroxyphenyl methylase / 3-demethylubiquinone-9 3-methyltransferase: JM49_09285.
Ethanol <=> Acetaldehyde. Ethanol + Ubiquinone <=> Acetaldehyde + Ubiquinol (R09479, EC 1.1.5.5). Catalysed by alcohol dehydrogenase (quinone), cytochrome c subunit: JM49_15430, JM49_30275.
meso-2,3-Butanediol <=> (S)-Acetoin. meso-2,3-Butanediol + NAD+ <=> (S)-Acetoin + NADH + H+ (R10504, EC 1.1.1.-). Catalysed by (R,R)-butanediol dehydrogenase / meso-butanediol dehydrogenase / diacetyl reductase: JM49_14035, JM49_19760.
Tabtoxinine-beta-lactam <=> N1-Acetyl-tabtoxinine-beta-lactam. Acetyl-CoA + Tabtoxinine-beta-lactam <=> CoA + N1-Acetyl-tabtoxinine-beta-lactam (R10893, EC 2.3.1.-). Catalysed by acetyltransferase: JM49_27240.
UDP-glucose <=> D-Glucose 1-phosphate. UTP + D-Glucose 1-phosphate <=> Diphosphate + UDP-glucose (R00289, EC 2.7.7.9). Catalysed by UTP--glucose-1-phosphate uridylyltransferase: JM49_13835.
D-Fructose <=> D-Fructose 6-phosphate. ATP + D-Fructose <=> ADP + D-Fructose 6-phosphate (R00760, EC 2.7.1.4). Catalysed by fructokinase: JM49_15730.
(S)-3-Methyl-2-oxopentanoic acid + Enzyme N6-(lipoyl)lysine <=> [Dihydrolipoyllysine-residue (2-methylpropanoyl)transferase] S-(2-methylbutanoyl)dihydrolipoyllysine + CO2 (R04225, EC 1.2.4.4). Catalysed by 2-oxoisovalerate dehydrogenase E1 component subunit alpha: JM49_18425, JM49_25400; 2-oxoisovalerate dehydrogenase E1 component subunit beta: JM49_18430, JM49_25395.
Enzyme N6-(dihydrolipoyl)lysine + NAD+ <=> Enzyme N6-(lipoyl)lysine + NADH + H+ (R07618, EC 1.8.1.4). Catalysed by dihydrolipoyl dehydrogenase: JM49_00365, JM49_18440, JM49_21700.

[Other genes on the map]
JM49_03115: sulfurtransferase [K02439; EC 2.8.1.1]
JM49_21305: phosphate acyltransferase [K03621; EC 2.3.1.274]
JM49_10540: ornithine monooxygenase [K10531; EC 1.14.13.195, 1.14.13.196]
JM49_28885: carbon-nitrogen hydrolase [K12251; EC 3.5.1.53]
JM49_14845: AcsD protein [K28704; EC 6.3.2.-]

[Modules complete in this genome]
Valine/isoleucine biosynthesis, pyruvate => valine / 2-oxobutanoate => isoleucine (M00019)
Cysteine biosynthesis, serine => cysteine (M00021)
Shikimate pathway, phosphoenolpyruvate + erythrose-4P => chorismate (M00022)
Tryptophan biosynthesis, chorismate => tryptophan (M00023)
Phenylalanine biosynthesis, chorismate => phenylpyruvate => phenylalanine (M00024)
Riboflavin biosynthesis, plants and bacteria, GTP => riboflavin/FMN/FAD (M00125)
Histidine biosynthesis, PRPP => histidine (M00026)
Tyrosine biosynthesis, chorismate => arogenate => tyrosine (M00040)
Ubiquinone biosynthesis, prokaryotes, chorismate (+ polyprenyl-PP) => ubiquinol (M00117)
Pantothenate biosynthesis, valine/L-aspartate => pantothenate (M00119)
Threonine biosynthesis, aspartate => homoserine => threonine (M00018)
Heme biosynthesis, plants and bacteria, glutamate => heme (M00121)
Leucine biosynthesis, 2-oxoisovalerate => 2-oxoisocaproate (M00432)
Siroheme biosynthesis, glutamyl-tRNA => siroheme (M00846)
Pyrrolnitrin biosynthesis, tryptophan => pyrrolnitrin (M00790)
dTDP-L-Rha biosynthesis, Glc-1P => dTDP-L-Rha (M00793)
Achromobactin biosynthesis, serine + citrate => achromobactin (M01058)
